Organism: Prevotella corporis DSM 18810 = JCM 8529
Category: Metabolic
Propagated by homology from PW002095

## Summary
ADP-L-glycero-β-D-manno-heptose is a precursor for the inner core lipopolysaccharide (LPS), which is the outer membrane of Gram-negative bacteria. LPS is consisted of lipid A, a core oligosaccharide, and an O-specific polysaccharide (O antigen). This biosynthesis pathway starts with catalyzation of D-sedoheptulose 7-phosphate that produced from pentose phosphate pathway to form D-glycero-D-manno-heptose 7-phosphate by lysophospholipid acyltransferase. D-glycero-D-manno-heptose 7-phosphate later undergoes catalyze to form D-glycero-β-D-manno-heptose 1,7-bisphosphate by fused heptose 7-phosphate kinase (also known as heptose 1-phosphate adenyltransferase) that powered by ATP. D-glycero-β-D-manno-heptose 1,7-bisphosphate will go through hydrolysis by D,D-heptose 1,7-bisphosphate phosphatase to form D-glycero-β-D-manno-heptose 1-phosphate and a phosphate. D-glycero-β-D-manno-heptose 1-phosphate will form ADP-D-Glycero-D-manno-heptose and diphosphate, and eventually ADP-D-Glycero-D-manno-heptose will be biotransformed to ADP-L-glycero-β-D-manno-heptose as the end product of this pathway by ADP-L-glycero-D-mannoheptose-6-epimerase.

Pathway: ADP-L-glycero-beta-D-manno-heptose Biosynthesis (PW686314)